eciCHO3595_unblocked (LewisLabUCSD/iCHO3K): Fatty acid oxidation (part 1 of 4)
Organism: an organism or community that the file does not name
599 reactions and 86 genes.
The model file names no subsystems; reactions are grouped by the subsystem or pathway that their identifiers have in BiGG, VMH, KEGG or MetaCyc, so a group may be only a fragment of its pathway.

1. Transport of 3-Hydroxytetradecenoyl Coenzyme A from Mitochondria into Cytosol
   (S)-3-hydroxy-(7Z)-tetradecenoyl-CoA [mitochondrion] ⇌ (S)-3-hydroxy-(7Z)-tetradecenoyl-CoA [cytosol]
   Genes: G_100761641

2. Production of 3-Hydroxytetradecenoyl Carnitine
   l-carnitine + (S)-3-hydroxy-(7Z)-tetradecenoyl-CoA ⇌ CoA + 3-hydroxy tetradecenoyl-7-carnitine  (cytosol)
   Genes: G_100762166 or G_100770034 or G_100767138

3. Excretion of 3-Hydroxy Tetradecenoyl-7-Carnitine
   3-hydroxy tetradecenoyl-7-carnitine [cytosol] → 3-hydroxy tetradecenoyl-7-carnitine [extracellular space]
   Genes: G_100755796

4. Beta oxidation of fatty acid
   c8:1fatty acyl-carnitine, derived from c18:4 [peroxisome] → c8:1fatty acyl-carnitine, derived from c18:4 [cytosol]

5. Beta oxidation of fatty acid
   c8:1fatty acyl-carnitine, derived from c18:4 [cytosol] → c8:1fatty acyl-carnitine, derived from c18:4 [mitochondrion]
   Genes: G_100765000

6. Absorption Or Uptake of 13-Docosenoic Acid into Cells
   atp c10h12n5o13p3 [cytosol] + CoA [cytosol] + 13z)-13-docosenoic acid [extracellular space] → amp c10h12n5o7p [cytosol] + diphosphate [cytosol] + Docosenoyl-CoA [cytosol]
   Genes: G_100774950 or G_100754190 or G_100752129 or G_100765865 or G_100765567 or G_100774029

7. Carnitine O-Palmitoyltransferase
   l-carnitine + Docosenoyl-CoA ⇌ CoA + docosenoylcarnitine  (cytosol)
   Genes: G_100762166 or G_100767138 or G_100770034

8. fatty-acyl-ACP hydrolase
   h2o + dodecanoyl-acp (n-c12:0acp) → H+ + dodecanoate (n-c12:0) + acyl carrier protein  (cytosol)
   Genes: G_100689207 or G_100755723

9. fatty-acyl-ACP hydrolase
   h2o + palmitoyl-acp (n-c16:0acp) → H+ + hexadecanoate (n-c16:0) + acyl carrier protein  (cytosol)
   Genes: G_100689207 or G_100755723

10. acyl-CoA dehydrogenase (n-3,C10:2)
   FAD + (4z,7z)-decadienoyl-coa → FADH2 + 2-trans-4-cis-7-cis-decatrienoyl-coa  (mitochondrion)
   Genes: G_100759026 or G_100767527 or G_100770943

11. 2,4 Dienoyl-CoA reductase (n-3,C10:2)
   H+ + NADPH + 2-trans-4-cis-7-cis-decatrienoyl-coa ⇌ NADP+ + (3z,7z)-decadienoyl-coa  (mitochondrion)
   Genes: G_100753128

12. Fatty Acid Beta Oxidation (C10:2->C8:1), Peroxisomal
   h2o + CoA + NAD+ + 2-trans-7-cis-decadienoyl-coa → H+ + acetyl-coa + NADH + 5-octenoyl coenzyme a  (peroxisome)
   Genes: G_100754698 and G_103161104 and G_100754813

13. Choloyl Coenzyme A Hydrolase
   h2o + acetyl-coa → H+ + CoA + acetate  (peroxisome)
   Genes: G_100761464

14. Acetyl Coenzyme A C-Acyltransferase
   2 H+ + CoA + (6Z,9Z,12Z,15Z,18Z)-3-oxotetracosapentaenoyl-CoA(4-) ⇌ acetyl-coa + adrenyl coenzyme a  (peroxisome)
   Genes: G_100754813 or G_100757558

15. Beta oxidation of fatty acid
   l-carnitine + 5-octenoyl coenzyme a → CoA + c8:1fatty acyl-carnitine, derived from c18:3  (peroxisome)
   Genes: G_100762198 or G_100750995

16. Beta oxidation of fatty acid
   c8:1fatty acyl-carnitine, derived from c18:3 [peroxisome] → c8:1fatty acyl-carnitine, derived from c18:3 [cytosol]

17. Beta oxidation of fatty acid
   c8:1fatty acyl-carnitine, derived from c18:3 [cytosol] → c8:1fatty acyl-carnitine, derived from c18:3 [mitochondrion]
   Genes: G_100765000

18. C8:1 (from C18:3) transport into the mitochondria
   CoA + c8:1fatty acyl-carnitine, derived from c18:3 → l-carnitine + 5-octenoyl coenzyme a  (mitochondrion)
   Genes: G_100766757

19. Active transport
   propanoyl-coa [cytosol] + l-carnitine [mitochondrion] → propanoyl-coa [mitochondrion] + l-carnitine [cytosol]

20. Facilitated diffusion
   l-carnitine [cytosol] + butanoyl-coa [mitochondrion] → l-carnitine [mitochondrion] + butanoyl-coa [cytosol]

21. production of butyrylcarnitine
   l-carnitine + butanoyl-coa ⇌ CoA + butyryl carnitine  (cytosol)
   Genes: G_100762166 or G_100770034 or G_100767138

22. transport of butyryl carnitine into the extra cellular space
   butyryl carnitine [cytosol] → butyryl carnitine [extracellular space]

23. Production of Dodecanoylcarnitine
   l-carnitine + dodecanoyl-coa (n-c12:0coa) ⇌ CoA + Lauroylcarnitine  (cytosol)
   Genes: G_100762166 or G_100770034 or G_100767138

24. Production of Hexanoylcarnitine
   hexanoyl coenzyme a (n-c6:0coenzyme a) + l-carnitine ⇌ CoA + hexanoyl carnitine  (cytosol)
   Genes: G_100762166 or G_100770034 or G_100767138

25. Succ->C4Dcc
   l-carnitine + succinyl coenzyme a ⇌ CoA + succinyl carnitine  (cytosol)
   Genes: G_100762166 or G_100770034 or G_100767138

26. transport of succinyl carnitine into cytosol
   succinyl carnitine [peroxisome] ⇌ succinyl carnitine [cytosol]
   Genes: G_100765000

27. transport of succinyl carnitine into the extra cellular space
   succinyl carnitine [cytosol] → succinyl carnitine [extracellular space]

28. Carnitine O-Palmitoyltransferase
   2 H+ + l-carnitine + 9e-tetradecenoyl coenzyme a ⇌ CoA + tetradecanoylcarnitine  (cytosol)
   Genes: G_100762166 or G_100767138 or G_100770034

29. transport of myristoyl carnitine into extra cellular space
   tetradecanoylcarnitine [cytosol] → tetradecanoylcarnitine [extracellular space]

30. Carnitine O-Palmitoyltransferase
   l-carnitine + (5Z)-tetradecenoyl-CoA(4-) ⇌ CoA + tetradecenoylcarnitine(9)  (cytosol)
   Genes: G_100762166 or G_100767138 or G_100770034

31. Carnitine O-Palmitoyltransferase
   l-carnitine + 7z-hexadecenoyl coenzyme a ⇌ CoA + trans-hexadec-2-enoyl carnitine  (cytosol)
   Genes: G_100762166 or G_100767138 or G_100770034

32. Carnitine O-Palmitoyltransferase
   l-carnitine + 13z-octadecenoyl coenzyme a ⇌ CoA + octadecenoyl carnitine  (cytosol)
   Genes: G_100762166 or G_100767138 or G_100770034

33. Carnitine O-Palmitoyltransferase
   l-carnitine + 9e-octadecenoic acid ⇌ CoA + elaidic carnitine  (cytosol)
   Genes: G_100762166 or G_100767138 or G_100770034

34. Carnitine O-Palmitoyltransferase
   l-carnitine + (7Z)-octadecenoyl-CoA ⇌ CoA + octadecenoylcarnitine(11)  (cytosol)
   Genes: G_100762166 or G_100767138 or G_100770034

35. Carnitine O-Palmitoyltransferase
   CoA + nonadecanoylcarnitine ⇌ l-carnitine + nonadecanoyl coenzyme a  (cytosol)
   Genes: G_100762166 or G_100767138 or G_100770034

36. Palmitoyl Coenzyme A Hydrolase
   h2o + nonadecanoyl coenzyme a → H+ + CoA + nonadecanoic acid  (cytosol)
   Genes: G_100753222 or G_100753824 or G_100755154 or G_100756252 or G_100756541 or G_100769525 or G_100769809 or G_100772859 or G_100773433 or G_118238884

37. Carnitine O-Palmitoyltransferase
   l-carnitine + 13z-eicosenoyl coenzyme a ⇌ CoA + eicosenoylcarnitine(7)  (cytosol)
   Genes: G_100762166 or G_100767138 or G_100770034

38. Carnitine O-Palmitoyltransferase
   l-carnitine + 11-cis-eicosenoyl-coa ⇌ CoA + eicosenoylcarnitine(9)  (cytosol)
   Genes: G_100762166 or G_100767138 or G_100770034

39. Carnitine O-Palmitoyltransferase
   l-carnitine + 9z-eicosenoyl coenzyme a ⇌ CoA + eicosenoylcarnitine(11)  (cytosol)
   Genes: G_100762166 or G_100767138 or G_100770034

40. Carnitine O-Palmitoyltransferase
   l-carnitine + 8z,11z-eicosadienoyl coenzyme a ⇌ CoA + 8z,11z-eicosadienoylcarnitine  (cytosol)
   Genes: G_100762166 or G_100767138 or G_100770034

41. Carnitine O-Palmitoyltransferase
   l-carnitine + 5z,8z,11z-eicosatrienoyl coenzyme a ⇌ CoA + 5z,8z,11z-eicosatrienoylcarnitine  (cytosol)
   Genes: G_100762166 or G_100767138 or G_100770034

42. Carnitine O-Palmitoyltransferase
   CoA + heneicosanoylcarnitine ⇌ l-carnitine + heneicosanoyl coenzyme a  (cytosol)
   Genes: G_100762166 or G_100767138 or G_100770034

43. Palmitoyl Coenzyme A Hydrolase
   h2o + heneicosanoyl coenzyme a → H+ + CoA + heneicosanoic acid  (cytosol)
   Genes: G_100753222 or G_100753824 or G_100755154 or G_100756252 or G_100756541 or G_100769525 or G_100769809 or G_100772859 or G_100773433 or G_118238884

44. Carnitine O-Palmitoyltransferase
   CoA + docosanoylcarnitine ⇌ l-carnitine + docosanoyl coenzyme a  (cytosol)
   Genes: G_100762166 or G_100767138 or G_100770034

45. Carnitine O-Palmitoyltransferase
   l-carnitine + 11z-docosenoyl coenzyme a ⇌ CoA + docosenoylcarnitine(11)  (cytosol)
   Genes: G_100762166 or G_100767138 or G_100770034

46. Carnitine O-Palmitoyltransferase
   CoA + octadecatrienoylcarnitine ⇌ l-carnitine + (9Z,12Z,15Z-Octadecatrienoyl) coenzyme A  (cytosol)
   Genes: G_100762166 or G_100767138 or G_100770034

47. Carnitine O-Palmitoyltransferase
   l-carnitine + 11z,14z,17z-eicosatrienoyl coenzyme a ⇌ CoA + 11z,14z,17z-eicosatrienoylcarnitine  (cytosol)
   Genes: G_100762166 or G_100767138 or G_100770034

48. Carnitine O-Palmitoyltransferase
   l-carnitine + 13z,16z,19z-docosatrienoyl coenzyme a ⇌ CoA + 13z,16z,19z-docosatrienoylcarnitine  (cytosol)
   Genes: G_100762166 or G_100767138 or G_100770034

49. Carnitine O-Palmitoyltransferase
   l-carnitine + all-cis-10,13,16,19-docosatetraenoyl-coa ⇌ CoA + 10z,13z,16z,19z-docosatetraenoylcarnitine  (cytosol)
   Genes: G_100762166 or G_100767138 or G_100770034

50. Carnitine O-Palmitoyltransferase
   l-carnitine + cis,cis-11,14-eicosadienoyl-coa ⇌ CoA + 11z,14z-eicosadienoylcarnitine  (cytosol)
   Genes: G_100762166 or G_100767138 or G_100770034

51. Carnitine O-Palmitoyltransferase
   l-carnitine + 13z,16z-docosadienoyl coenzyme a ⇌ H+ + CoA + 13z,16z-docosadienoylcarnitine  (cytosol)
   Genes: G_100762166 or G_100767138 or G_100770034

52. Carnitine O-Palmitoyltransferase
   l-carnitine + cis,cis,cis-10,13,16-docosatrienoyl-coa ⇌ CoA + 10z,13z,16z-docosatrienoylcarnitine  (cytosol)
   Genes: G_100762166 or G_100767138 or G_100770034

53. transport of 11-octadecenoyl carnitine into the mitochondrial matrix
   l-carnitine + cis-vaccenoyl CoA ⇌ CoA + 11-octadecenoyl carnitine  (cytosol)
   Genes: G_100762166 or G_100770034 or G_100767138

54. transport of 11-octadecenoyl carnitine into the mitochondrial matrix
   11-octadecenoyl carnitine [cytosol] ⇌ 11-octadecenoyl carnitine [mitochondrion]
   Genes: G_100765000

55. transport of 11-octadecenoyl carnitine into the mitochondrial matrix
   CoA + 11-octadecenoyl carnitine → l-carnitine + cis-vaccenoyl CoA  (mitochondrion)
   Genes: G_100766757

56. Beta oxidation fatty acid
   h2o + CoA + NAD+ + FAD + cis-vaccenoyl CoA → acetyl-coa + H+ + NADH + FADH2 + 9e-hexadecenoyl coenzyme a  (mitochondrion)
   Genes: (G_100759026 or G_100767527) and G_100757947 and G_100758239

57. Acetyl Coenzyme A C-Acyltransferase
   CoA + 3-oxo-cis-8-tetradecenoyl coenzyme a ⇌ acetyl-coa + cis-6-dodecenoyl coenzyme a  (mitochondrion)
   Genes: G_100765829 or G_100758239 or G_100757558

58. Acyl Coenzyme A Oxidase
   o2 + cis-6-dodecenoyl coenzyme a → hydrogen peroxide + (2-trans,6-cis)-dodeca-2,6-dienoyl-CoA  (mitochondrion)
   Genes: G_100689199

59. 3-hydroxyacyl-CoA dehydratase (n-6,C12:2)
   h2o + (2-trans,6-cis)-dodeca-2,6-dienoyl-CoA ⇌ (3s)-3-hydroxydodec-cis-6-enoyl-coa  (mitochondrion)
   Genes: G_100757947

60. 3-hydroxyacyl-CoA dehydrogenase (n-6,C12:1)
   NAD+ + (3s)-3-hydroxydodec-cis-6-enoyl-coa → H+ + NADH + 3-oxolaur-6-cis-enoyl-coa  (mitochondrion)
   Genes: G_100757947 or G_100761491

61. acetyl-CoA C-acyltransferase (n-6,C12:1)
   CoA + 3-oxolaur-6-cis-enoyl-coa → acetyl-coa + 4-cis-decenoyl-coa (c10:1 fatty acyl-coa, derived from c18:2)  (mitochondrion)
   Genes: G_100765829 or G_100758239

62. Acetyl Coenzyme A C-Acyltransferase
   CoA + 3-oxo-4(r),8-dimethyl-nonanoyl-coa ⇌ acetyl-coa + 2(r),6-dimethyl-heptanoyl coenzyme a  (mitochondrion)
   Genes: G_100765829 or G_100758239 or G_100757558

63. Alpha-Methylacyl Coenzyme A Racemase
   2(s),6-dimethyl-heptanoyl coenzyme a ⇌ 2(r),6-dimethyl-heptanoyl coenzyme a  (mitochondrion)
   Genes: G_100758278

64. Acetyl Coenzyme A C-Acyltransferase
   CoA + 3-oxo-4-methyl-pentanoyl coenzyme a ⇌ acetyl-coa + isobutyryl-coa  (mitochondrion)
   Genes: G_100765829 or G_100758239 or G_100757558

65. Beta oxidation of fatty acid
   h2o + CoA + NAD+ + NADPH + FAD + 4-cis-decenoyl-coa (c10:1 fatty acyl-coa, derived from c18:2) → acetyl-coa + NADH + NADP+ + FADH2 + octanoyl-coa (n-c8:0coa)  (mitochondrion)
   Genes: G_100763159 or G_100759026 or (G_100767527 and G_100757947 and G_100758239 and G_100753128 and G_100774222) or G_100773350 or G_100763456

66. Fatty Acid Beta Oxidation (C8->C6), Mitochondrial
   h2o + CoA + NAD+ + FAD + octanoyl-coa (n-c8:0coa) → acetyl-coa + H+ + NADH + FADH2 + hexanoyl-coa (n-c6:0coa)  (mitochondrion)
   Genes: G_100763159 and G_100754654 and G_100761491 and G_100765829

67. Transport of Hexanoyl Coenzyme A (N-C6:0CoA) from Mitochondria into Cytosol
   hexanoyl-coa (n-c6:0coa) [mitochondrion] → hexanoyl coenzyme a (n-c6:0coenzyme a) [cytosol]
   Genes: G_100761641

68. Acyl-CoA Oxidase
   ubiquinone-10 + hexanoyl-coa (n-c6:0coa) ⇌ ubiquinol-10 + trans-hex-2-enoyl-coa  (mitochondrion)
   Genes: G_100767060 or G_100689199

69. acyl-CoA dehydrogenase (n-C8:0)
   FAD + octanoyl-coa (n-c8:0coa) → FADH2 + (2e)-octenoyl coenzyme a  (mitochondrion)
   Genes: G_100763159 or G_100759026

70. Trans-Oct-2-Enoyl Coenzyme A Reductase
   NADP+ + octanoyl-coa (n-c8:0coa) ⇌ H+ + NADPH + (2e)-octenoyl coenzyme a  (mitochondrion)
   Genes: G_100757202 or G_100767445

71. 3-hydroxyacyl-CoA dehydratase (n-C8:0)
   h2o + (2e)-octenoyl coenzyme a ⇌ (s)-3-hydroxyoctanoyl-coa  (mitochondrion)
   Genes: G_100757947

72. 3-hydroxyacyl-CoA dehydrogenase (n-C8:0)
   NAD+ + (s)-3-hydroxyoctanoyl-coa → H+ + NADH + 3-oxo-octanoyl coenzyme a  (mitochondrion)
   Genes: G_100757947 or G_100754698 or G_100761491 or G_100757689 or G_100758239

73. acetyl-CoA C-acyltransferase (n-C8:0)
   CoA + 3-oxo-octanoyl coenzyme a → acetyl-coa + hexanoyl-coa (n-c6:0coa)  (mitochondrion)
   Genes: G_100765829 or G_100758239 or G_100757558

74. Acyl-CoA Oxidase
   ubiquinone-10 + octanoyl-coa (n-c8:0coa) → ubiquinol-10 + (2e)-octenoyl coenzyme a  (mitochondrion)

75. acyl-CoA dehydrogenase (n-6,C10:1)
   FAD + 4-cis-decenoyl-coa (c10:1 fatty acyl-coa, derived from c18:2) → FADH2 + 2-trans-4-cis-decadienoyl-coa  (mitochondrion)
   Genes: G_100759026 or G_100767527 or G_100770943

76. 2,4 Dienoyl-CoA reductase (n-6,C10:1)
   H+ + NADPH + 2-trans-4-cis-decadienoyl-coa ⇌ NADP+ + trans-3-decenoyl-CoA  (mitochondrion)
   Genes: G_100753128

77. Beta oxidation fatty acid
   h2o + CoA + NAD+ + trans-3-decenoyl-CoA → acetyl-coa + H+ + NADH + octanoyl-coa (n-c8:0coa)  (mitochondrion)
   Genes: (G_100774222 or G_100773350 or G_100763456) and G_100757947 and G_100758239

78. 2, 4-Dienoyl Coenzyme A Reductase (NADPH)
   H+ + NADH + 2-trans-4-cis-decadienoyl-coa → NAD+ + trans-3-decenoyl-CoA  (mitochondrion)
   Genes: G_100753128 or G_100759323

79. Acyl Coenzyme A Oxidase
   o2 + 4-cis-decenoyl-coa (c10:1 fatty acyl-coa, derived from c18:2) → hydrogen peroxide + 2-trans-4-cis-decadienoyl-coa  (mitochondrion)
   Genes: G_100689199

80. Beta oxidation fatty acid
   h2o + CoA + NAD+ + FAD + 9e-hexadecenoyl coenzyme a → acetyl-coa + H+ + NADH + FADH2 + cis-7-tetradecenoyl-CoA  (mitochondrion)
   Genes: (G_100767527 or G_100759026) and G_100757947 and G_100758239

81. Beta oxidation fatty acid
   h2o + CoA + NAD+ + FAD + cis-7-tetradecenoyl-CoA → acetyl-coa + H+ + NADH + FADH2 + (5e)c12:1 fatty acyl-coa, derived from c18:1  (mitochondrion)
   Genes: G_100759026 and G_100757947 and G_100758239

82. Beta oxidation fatty acid
   h2o + CoA + NAD+ + FAD + (5e)c12:1 fatty acyl-coa, derived from c18:1 → acetyl-coa + H+ + NADH + FADH2 + trans-3-decenoyl-CoA  (mitochondrion)
   Genes: (G_100763159 or G_100759026 or G_100767527) and G_100757947 and G_100758239

83. Fatty Acid Beta Oxidation (C18:1->C16:1), Mitochondrial
   h2o + CoA + NAD+ + FAD + cis-vaccenoyl CoA → acetyl-coa + H+ + NADH + FADH2 + hexadec-2-enoyl-CoA  (mitochondrion)
   Genes: (G_100759026 or G_100767527) and G_100757947 and G_100758239

84. Beta oxidation fatty acid
   h2o + CoA + NAD+ + hexadec-2-enoyl-CoA → acetyl-coa + H+ + NADH + tetradecanoyl-coa (n-c14:0coa)  (mitochondrion)
   Genes: G_100757947 and G_100758239

85. Beta oxidation of long chain fatty acid
   h2o + CoA + NAD+ + FAD + tetradecanoyl-coa (n-c14:0coa) → acetyl-coa + H+ + NADH + FADH2 + dodecanoyl-coa (n-c12:0coa)  (mitochondrion)
   Genes: G_100759026 and (G_100754654 or G_100761491 or G_100757947) and (G_100765829 or G_100758239)

86. Acyl-CoA Oxidase
   ubiquinone-10 + dodecanoyl-coa (n-c12:0coa) → ubiquinol-10 + trans-dodec-2-enoyl-coa  (mitochondrion)

87. trans-Tetradec-2-enoyl-CoA reductase Fatty acid elongation in mitochondria EC:1.3.1.38
   NADP+ + tetradecanoyl-coa (n-c14:0coa) ⇌ H+ + NADPH + (2e)-tetradecenoyl coenzyme a  (mitochondrion)
   Genes: G_100757202 or G_100767445

88. Acyl-CoA Oxidase
   ubiquinone-10 + tetradecanoyl-coa (n-c14:0coa) → ubiquinol-10 + (2e)-tetradecenoyl coenzyme a  (mitochondrion)

89. Malonylcoa->Malonylcarnitine
   H+ + l-carnitine + malonyl coa c24h33n7o19p3s ⇌ CoA + Malonylcarnitine  (cytosol)
   Genes: G_100770034 or G_100762166 or G_100767138 or G_100766757

90. production of sebacoylcarnitine
   l-carnitine + sebacoyl coenzyme a ⇌ CoA + sebacoyl carnitine; decanedioyl carnitin  (cytosol)
   Genes: G_100767138 or G_100762166 or G_100770034

91. transport of sebacoyl carnitine into cytosol
   sebacoyl carnitine; decanedioyl carnitin [peroxisome] ⇌ sebacoyl carnitine; decanedioyl carnitin [cytosol]
   Genes: G_100765000

92. transport of sebacoyl carnitine into extra cellular space
   sebacoyl carnitine; decanedioyl carnitin [cytosol] → sebacoyl carnitine; decanedioyl carnitin [extracellular space]

93. production of 3-OHdecanoylcarnitinec
   l-carnitine + (s)-3-hydroxydecanoyl-coa ⇌ CoA + 3-hydroxydecanoylcarnitine  (cytosol)
   Genes: G_100767138 or G_100762166 or G_100770034

94. transport of 3-hydroxydecanoyl carnitine into extra cellular space
   3-hydroxydecanoylcarnitine [cytosol] → 3-hydroxydecanoylcarnitine [extracellular space]

95. production of 3-OHdodecanoylcarnitinec
   l-carnitine + (s)-3-hydroxydodecanoyl-coa ⇌ CoA + 3-hydroxydodecanoylcarnitine  (cytosol)
   Genes: G_100767138 or G_100762166 or G_100770034

96. transport of 3-hydroxydodecanoyl carnitine into extra cellular space
   3-hydroxydodecanoylcarnitine [cytosol] → 3-hydroxydodecanoylcarnitine [extracellular space]

97. production of 3-hydroxytetradecanoylcarnitine
   l-carnitine + (s)-3-hydroxytetradecanoyl-coa ⇌ CoA + 3-hydroxy-tetradecanoyl carnitine  (cytosol)
   Genes: G_100767138 or G_100762166 or G_100770034

98. transport of 3-hydroxy-tetradecanoyl carnitine into extra cellular space
   3-hydroxy-tetradecanoyl carnitine [cytosol] → 3-hydroxy-tetradecanoyl carnitine [extracellular space]

99. production of 3-hydroxyhexadecanoylcarnitinec
   l-carnitine + 3-hydroxyhexadecanoylcoa ⇌ CoA + 3-hydroxyhexadecanoylcarnitine  (cytosol)
   Genes: G_100762166 or G_100770034 or G_100767138

100. transport of 3-hydroxyhexadecanoyl carnitine into extra cellular space
   3-hydroxyhexadecanoylcarnitine [cytosol] → 3-hydroxyhexadecanoylcarnitine [extracellular space]

101. production of propionylcarnitine
   propanoyl-coa + l-carnitine ⇌ CoA + propionyl-carnitine  (cytosol)
   Genes: G_100762166 or G_100770034 or G_100767138

102. production of 3-hydroxybytyryl carnitinec
   l-carnitine + (r)-3-hydroxybutanoyl-coa(4-) ⇌ CoA + 3-hydroxy butyryl carnitine  (cytosol)
   Genes: G_100767138 or G_100762166 or G_100770034

103. transport of 3-hydroxy butyryl carnitine into extra cellular space
   3-hydroxy butyryl carnitine [cytosol] → 3-hydroxy butyryl carnitine [extracellular space]

104. production of isovalerylcarnitine
   l-carnitine + isovaleryl-coa ⇌ CoA + isovaleryl carnitine  (cytosol)
   Genes: G_100767138 or G_100762166 or G_100770034

105. transport of isovaleryl carnitine into the extra cellular space
   isovaleryl carnitine [cytosol] → isovaleryl carnitine [extracellular space]

106. production of tiglylcarnitine
   l-carnitine + trans-2-methylbut-2-enoyl-coa ⇌ CoA + tiglyl carnitine; (e)-2-methylbut-2-enoyl carnitin  (cytosol)
   Genes: G_100767138 or G_100762166 or G_100770034

107. transport of tiglyl carnitine into the extra cellular fluid
   tiglyl carnitine; (e)-2-methylbut-2-enoyl carnitin [cytosol] → tiglyl carnitine; (e)-2-methylbut-2-enoyl carnitin [extracellular space]

108. production of adipoylcarnitine
   l-carnitine + adipoyl-coa; 5-carboxypentanoyl-coa ⇌ CoA + adipoyl carnitine; 5-carboxypentanoyl carnitine  (cytosol)
   Genes: G_100767138 or G_100762166 or G_100770034

109. transport of adipoyl carnitine into cytosol
   adipoyl carnitine; 5-carboxypentanoyl carnitine [peroxisome] ⇌ adipoyl carnitine; 5-carboxypentanoyl carnitine [cytosol]
   Genes: G_100765000

110. transport of adipoyl carnitine into the extra cellular fluid
   adipoyl carnitine; 5-carboxypentanoyl carnitine [cytosol] → adipoyl carnitine; 5-carboxypentanoyl carnitine [extracellular space]

111. production of octanoylcarnitine
   l-carnitine + octenoyl coenzyme a ⇌ CoA + octanoyl carnitine  (cytosol)
   Genes: G_100767138 or G_100762166 or G_100770034

112. transport of octanoyl carnitine into the extra cellular space
   octanoyl carnitine [cytosol] → octanoyl carnitine [extracellular space]

113. production of suberylcarnitine
   suberyl-coa; octadioyl-coa + l-carnitine ⇌ CoA + suberyl carnitine; octanedioyl carnitine  (cytosol)
   Genes: G_100767138 or G_100762166 or G_100770034

114. transport of suberyl carnitine into the extra cellular space
   suberyl carnitine; octanedioyl carnitine [cytosol] → suberyl carnitine; octanedioyl carnitine [extracellular space]

115. transport of suberyl carnitine into cytosol
   suberyl carnitine; octanedioyl carnitine [peroxisome] ⇌ suberyl carnitine; octanedioyl carnitine [cytosol]
   Genes: G_100765000

116. acyl-CoA thioesterase (C18:32)
   h2o + (9Z,12Z,15Z-Octadecatrienoyl) coenzyme A → H+ + CoA + alpha-linolenic acid, c18:3, n-3  (cytosol)
   Genes: G_100755154 or G_100752371 or G_100758652 or G_100773433

117. Acetyl Coenzyme A C-Acyltransferase
   CoA + 3-oxo-(2s)-methylisocapryloyl coenzyme a ⇌ propanoyl-coa + 4-methyl-pentanoyl coenzyme a  (mitochondrion)
   Genes: G_100757558

118. RE3186M
   FAD + 4-methyl-pentanoyl coenzyme a ⇌ FADH2 + 4-methyl-trans-2-pentenoyl coenzyme a  (mitochondrion)
   Genes: G_100763159 or G_100759026 or G_100766828 or G_100763073

119. Enoyl Coenzyme A Hydratase
   h2o + 4-methyl-trans-2-pentenoyl coenzyme a ⇌ 3(s)-hydroxy-4-methyl-pentanoyl coenzyme a  (mitochondrion)
   Genes: G_100754654 or G_100757947 or G_100754698

120. 3-Hydroxyacyl Coenzyme A Dehydrogenase
   NAD+ + 3(s)-hydroxy-4-methyl-pentanoyl coenzyme a ⇌ H+ + NADH + 3-oxo-4-methyl-pentanoyl coenzyme a  (mitochondrion)
   Genes: G_100757947 or G_100754698 or G_100761491 or G_100757689 or G_100758239

121. Fatty Acid Beta Oxidation (C8:1->C6:1), Mitochondrial
   h2o + CoA + NAD+ + FAD + 5-octenoyl coenzyme a → acetyl-coa + H+ + NADH + FADH2 + 3-hexenoyl coenzyme a  (mitochondrion)
   Genes: G_100763159 and G_100754654 and G_100761491 and G_100765829

122. Beta oxidation of fatty acid
   h2o + CoA + NAD+ + 3-hexenoyl coenzyme a → acetyl-coa + H+ + NADH + butanoyl-coa  (mitochondrion)
   Genes: (G_100774222 or G_100773350 or G_100763456) and G_100757947 and G_100758239

123. Fatty Acid Beta Oxidation (C8:1->C6:1), Peroxisomal
   h2o + o2 + CoA + NAD+ + 5-octenoyl coenzyme a → hydrogen peroxide + H+ + acetyl-coa + NADH + 3-hexenoyl coenzyme a  (peroxisome)
   Genes: G_100689199 and G_100754698 and G_103161104 and G_100754813

124. Beta oxidation of long chain fatty acid
   h2o + CoA + NAD+ + FAD + 4,8 dimethylnonanoyl-coa → acetyl-coa + H+ + NADH + FADH2 + 2,6 dimethylheptanoyl-coa  (mitochondrion)
   Genes: G_100763159 or G_100759026 or (G_100767527 and G_100757947 and G_100758239 and G_100753128 and G_100774222) or G_100773350 or G_100763456

125. Fatty Acid Beta Oxidation (C12:1->C10:1), Mitochondrial
   h2o + CoA + NAD+ + FAD + (5z)-dodecenoyl-coa → acetyl-coa + H+ + NADH + FADH2 + trans-3-decenoyl-CoA  (mitochondrion)
   Genes: G_100763159 and G_100754654 and G_100761491 and G_100765829

126. Fatty Acid Beta Xoidation (C12:1->C10), Peroxisomal
   h2o + CoA + NAD+ + trans-dodec-2-enoyl-coa → H+ + acetyl-coa + NADH + decanoyl-coa (n-c10:0coa)  (peroxisome)
   Genes: (G_100754698 or G_100754698) and (G_103161104 or G_100754698) and G_100754813

127. Fatty Acid Beta Oxidation (C12:3->C10:2), Peroxisomal
   h2o + CoA + NAD+ + (2e,6z,9z)-dodecatrienoyl-coa → H+ + acetyl-coa + NADH + (4z,7z)-decadienoyl-coa  (peroxisome)
   Genes: (G_103161104 or G_100754698) and (G_100757558 or G_100753943 or G_100754813)

128. Beta oxidation of fatty acid
   h2o + o2 + CoA + NADPH + NAD+ + (4z,7z)-decadienoyl-coa → hydrogen peroxide + acetyl-coa + NADP+ + NADH + 5-octenoyl coenzyme a  (peroxisome)
   Genes: G_100689199 and (G_103161104 or G_100754698 or G_100763456) and (G_100757558 or G_100753943 or G_100754813) and G_100759323

129. acyl-CoA oxidase (n-3,C10:2)
   o2 + (4z,7z)-decadienoyl-coa → hydrogen peroxide + 2-trans-4-cis-7-cis-decatrienoyl-coa  (peroxisome)
   Genes: G_100689199

130. 2,4 Dienoyl-CoA reductase (n-3,C10:2)
   H+ + NADPH + 2-trans-4-cis-7-cis-decatrienoyl-coa ⇌ NADP+ + (3z,7z)-decadienoyl-coa  (peroxisome)
   Genes: G_100759323 or G_100757202

131. Fatty Acid Beta Oxidation (C16:4->C14:3), Peroxisomal
   h2o + CoA + NAD+ + (2Z,7Z,10Z,13Z)-hexadecatetraenoyl-CoA → H+ + acetyl-coa + NADH + cis,cis,cis-5,8,11-tetradecatrienoyl-coa  (peroxisome)
   Genes: G_100754698 and G_103161104 and (G_100757558 or G_100753943 or G_100754813)

132. Fatty Acid Beta Oxidation (C14:3->C12:3), Peroxisomal
   h2o + o2 + CoA + NAD+ + cis,cis,cis-5,8,11-tetradecatrienoyl-coa → hydrogen peroxide + H+ + acetyl-coa + NADH + cis,cis,cis-3,6,9-dodecatrienoyl-coa  (peroxisome)
   Genes: G_100689199 and G_100754698 and G_103161104 and G_100754813

133. Beta oxidation of fatty acid
   h2o + CoA + NAD+ + cis,cis,cis-3,6,9-dodecatrienoyl-coa → H+ + acetyl-coa + NADH + (4z,7z)-decadienoyl-coa  (peroxisome)
   Genes: G_103161104 or (G_100754698 and G_100757558) or G_100753943 or G_100754813

134. Fatty Acid Activation (C16Br), Peroxisomal, EC 6.2.1.24
   CoA + atp c10h12n5o13p3 + phytanic acid → diphosphate + amp c10h12n5o7p + phytanoyl-coa(4-)  (peroxisome)
   Genes: G_100754190 or G_100751492

135. Fatty Acid Activation (C16Dc), Endoplasmatic Reticulum
   CoA + atp c10h12n5o13p3 + hexadecanediocacid → amp c10h12n5o7p + diphosphate + hexadecanedioyl coenzyme a  (endoplasmic reticulum)
   Genes: G_100773264

136. Transport of Hexadecanedioyl Coa
   hexadecanedioyl coenzyme a [endoplasmic reticulum] → hexadecanedioyl coenzyme a [peroxisome]
   Genes: G_100761641

137. Fatty Acid Beta Oxidation (C16Dc->C14Dc), Peroxisomal
   h2o + o2 + CoA + NAD+ + hexadecanedioyl coenzyme a → hydrogen peroxide + H+ + acetyl-coa + NADH + tetradecanedioyl coenzyme a  (peroxisome)
   Genes: G_100689199 and G_100754698 and G_103161104 and G_100754813

138. Fatty Acid Beta Oxidation (C14Dc->C12Dc), Peroxisomal
   h2o + o2 + CoA + NAD+ + tetradecanedioyl coenzyme a → hydrogen peroxide + H+ + acetyl-coa + NADH + dodecanedioyl coenzyme a  (peroxisome)
   Genes: G_100689199 and G_100754698 and G_103161104 and G_100754813

139. Fatty Acid Beta Oxidation (C12Dc->C10Dc), Peroxisomal
   h2o + o2 + CoA + NAD+ + dodecanedioyl coenzyme a → hydrogen peroxide + H+ + acetyl-coa + NADH + sebacoyl coenzyme a  (peroxisome)
   Genes: G_100689199 and G_100754698 and G_103161104 and G_100754813

140. Formation of 3-Hydroxy-Sebacoyl Coa
   h2o + o2 + sebacoyl coenzyme a → hydrogen peroxide + 3-hydroxy-sebacoyl coenzyme a  (peroxisome)
   Genes: (G_100689199 and G_100768055) or (G_100689199 and G_100754698)

141. Formation of 3-Hydroxy-Sebacic Acid
   h2o + 3-hydroxy-sebacoyl coenzyme a → H+ + CoA + 3-Hydroxydecanedioic acid  (peroxisome)

142. Fatty Acid Beta Oxidation (C10Dc->C8Dc)
   h2o + o2 + CoA + NAD+ + sebacoyl coenzyme a → hydrogen peroxide + H+ + acetyl-coa + NADH + suberyl-coa; octadioyl-coa  (peroxisome)
   Genes: G_100689199 and G_100754698 and G_103161104 and G_100754813

143. Formation of 3-Hydoxy-Suberyl Coa
   h2o + o2 + suberyl-coa; octadioyl-coa → hydrogen peroxide + (S)-3-hydroxyoctanedioyl-CoA(5��)  (peroxisome)
   Genes: (G_100689199 and G_100768055) or (G_100689199 and G_100754698)

144. Formation of 3-Hydoxy-Suberic Acid
   h2o + (S)-3-hydroxyoctanedioyl-CoA(5��) → H+ + CoA + 3-Hydroxysuberic acid  (peroxisome)

145. Fatty Acid Beta Oxidation (C8Dc->C6Dc), Peroxisomal
   h2o + o2 + CoA + NAD+ + suberyl-coa; octadioyl-coa → hydrogen peroxide + H+ + acetyl-coa + NADH + adipoyl-coa; 5-carboxypentanoyl-coa  (peroxisome)
   Genes: G_100689199 and G_100754698 and G_103161104 and G_100754813

146. Formation of 3-Hydroxy-Adipoyl Coa
   h2o + o2 + adipoyl-coa; 5-carboxypentanoyl-coa → hydrogen peroxide + 3-hydroxy-adipoyl coenzyme a  (peroxisome)
   Genes: (G_100689199 and G_100768055) or (G_100689199 and G_100754698)

147. Formation of 3-Hydroxy-Adipate
   h2o + 3-hydroxy-adipoyl coenzyme a → H+ + CoA + 3-Hydroxy-Adipate  (peroxisome)

148. Fatty Acid Beta Oxidation (C6Dc->C4Dc), Peroxisomal
   h2o + o2 + CoA + NAD+ + adipoyl-coa; 5-carboxypentanoyl-coa → hydrogen peroxide + H+ + acetyl-coa + NADH + succinyl-coa  (peroxisome)
   Genes: G_100689199 and G_100754698 and G_103161104 and G_100754813

149. production of succinyl carnitine
   l-carnitine + succinyl-coa ⇌ CoA + succinyl carnitine  (peroxisome)
   Genes: G_100750995

150. thioesterification of succinyl coa for release into cytosol, EC 3.1.2.3
   h2o + succinyl-coa → H+ + CoA + succinate  (peroxisome)
   Genes: G_100773433 or G_100761464

151. production of adipoyl carnitine
   l-carnitine + adipoyl-coa; 5-carboxypentanoyl-coa ⇌ CoA + adipoyl carnitine; 5-carboxypentanoyl carnitine  (peroxisome)
   Genes: G_100750995

152. thioesterification of adipoyl coA for release into cytosol
   h2o + adipoyl-coa; 5-carboxypentanoyl-coa → H+ + CoA + adipic acid; hexane-1,6-dioic acid  (peroxisome)
   Genes: G_100761464

153. transport into cytosol (diffusion)
   adipic acid; hexane-1,6-dioic acid [peroxisome] ⇌ adipic acid; hexane-1,6-dioic acid [cytosol]

154. activation of adipic acid for formation of adipoyl carnitine
   atp c10h12n5o13p3 + CoA + adipic acid; hexane-1,6-dioic acid → amp c10h12n5o7p + diphosphate + adipoyl-coa; 5-carboxypentanoyl-coa  (cytosol)

155. thioesterification of suberyl coa for release into cytosol
   h2o + suberyl-coa; octadioyl-coa → H+ + CoA + suberic acid  (peroxisome)
   Genes: G_100761464

156. transport of suberic acid into cytosol (diffusion)
   suberic acid [peroxisome] ⇌ suberic acid [cytosol]

157. activation of suberic acid for formation of suberyl carnitine
   atp c10h12n5o13p3 + CoA + suberic acid → amp c10h12n5o7p + diphosphate + suberyl-coa; octadioyl-coa  (cytosol)

158. production of suberyl carnitine
   l-carnitine + suberyl-coa; octadioyl-coa ⇌ CoA + suberyl carnitine; octanedioyl carnitine  (peroxisome)
   Genes: G_100750995

159. production of sebacoyl carnitine
   l-carnitine + sebacoyl coenzyme a ⇌ CoA + sebacoyl carnitine; decanedioyl carnitin  (peroxisome)
   Genes: G_100750995

160. thioesterification of sebacoylcoa for release into cytosol
   h2o + sebacoyl coenzyme a → H+ + CoA + sebacicacid  (peroxisome)
   Genes: G_100761464

161. transport of sebacic acid into cytosol (diffusion)
   sebacicacid [peroxisome] ⇌ sebacicacid [cytosol]

162. activation of sebacic acidd
   atp c10h12n5o13p3 + CoA + sebacicacid → amp c10h12n5o7p + diphosphate + sebacoyl coenzyme a  (cytosol)

163. Fatty Acid Omega Oxidation (C16->W-Ohc16), Endoplasmatic Reticulum
   o2 + NADPH + hexadecanoate (n-c16:0) → h2o + NADP+ + omega hydroxy hexadecanoate (n-c16:0)  (endoplasmic reticulum)
   Genes: G_100773614 and G_100761725